A KEGG organism pathway
Organism: Acetobacter pasteurianus IFO 3283-12 (Prokaryotes > Bacteria > Alphaproteobacteria > Acetobacter)
Derived from the reference map by orthology, which does not show that the pathway is active here.
Only part of this genome's gene assignments is listed here.

## Genes
* dnaK (APA12_02900): molecular chaperone DnaK [K04043]
* groEL (APA12_17870): heat shock protein GroEL [K04077; EC 5.6.1.7]
* htpG (APA12_03340): molecular chaperone HtpG [K04079]

Name of this pathway: Integrated stress response (ISR) signaling pathway - Acetobacter pasteurianus IFO 3283-12
KEGG pathway apg04156
Class: Cellular Processes > Cell growth and death
